One subsystem of Path2Models BMID000000141401, a genome-scale metabolic model of Salmonella paratyphi A (strain ATCC 9150 / SARB42): 23 reactions and 53 genes.
The model assigns no subsystems; reactions are grouped by the KEGG pathway of their KEGG reaction, so a group may be only a fragment of its pathway. Arrows are two-way because the pipeline did not curate directions.

1. selenophosphate:L-seryl-tRNASec selenium transferase, EC 2.9.1.1
   H(+) + phosphate + L-selenocysteinyl-tRNA(Sec) <-> selenophosphate + L-seryl-tRNA(Sec)  (intracellular)
   Genes: SPA3534 or SPA3618 or SPA4246 or MetaCyc_GH9O_4565_MONOMER

2. L-serine:tRNASec ligase (AMP-forming), EC 6.1.1.11
   H(+) + ATP + L-serine + tRNA(Sec) <-> diphosphate(3-) + AMP + L-seryl-tRNA(Sec)  (intracellular)
   Genes: SPA1835 or MetaCyc_GH9O_2555_MONOMER

3. L-glutamate:tRNA(Glu) ligase (AMP-forming), EC 6.1.1.17, 6.1.1.24
   ATP + L-glutamate + tRNA(Glu) <-> diphosphate(3-) + AMP + L-glutamyl-tRNA(Glu)  (intracellular)
   Genes: SPA0446 or MetaCyc_GH9O_541_MONOMER

4. L-Isoleucine:tRNA(Ile) ligase (AMP-forming), EC 6.1.1.5
   H(+) + diphosphate(3-) + AMP + L-isoleucyl-tRNA(Ile) <-> L-isoleucine zwitterion + ATP + tRNA(Ile)  (intracellular)
   Genes: SPA0047 or MetaCyc_GH9O_55_MONOMER

5. L-Asparagine:tRNA(Asn) ligase (AMP-forming), EC 6.1.1.22
   H(+) + diphosphate(3-) + AMP + Asn-tRNA(Asn) <-> L-asparagine zwitterion + ATP + tRNA(Asn)  (intracellular)
   Genes: SPA1798 or MetaCyc_GH9O_2508_MONOMER

6. L-Histidine:tRNA(His) ligase (AMP-forming), EC 6.1.1.21
   H(+) + diphosphate(3-) + AMP + L-histidyl-tRNA(His) <-> L-histidine zwitterion + ATP + tRNA(His)  (intracellular)
   Genes: SPA0345 or MetaCyc_GH9O_417_MONOMER

7. L-Phenylalanine:tRNA(Ala) ligase (AMP-forming), EC 6.1.1.20
   H(+) + diphosphate(3-) + AMP + L-phenylalanyl-tRNA(Phe) <-> ATP + tRNA(Phe) + L-phenylalanine  (intracellular)
   Genes: SPA1505 or SPA1506 or MetaCyc_GH9O_1996_MONOMER or MetaCyc_GH9O_1997_MONOMER

8. L-Arginine:tRNA(Arg) ligase (AMP-forming), EC 6.1.1.19
   2 H(+) + diphosphate(3-) + AMP + Arg-tRNA(Arg) <-> ATP + L-argininium(1+) + tRNA(Arg)  (intracellular)
   Genes: SPA0960 or MetaCyc_GH9O_1251_MONOMER

9. L-Glutamine:tRNA(Gln) ligase (AMP-forming), EC 6.1.1.18
   H(+) + diphosphate(3-) + AMP + Gln-tRNA(Gln) <-> ATP + L-glutamine zwitterion + tRNA(Gln)  (intracellular)
   Genes: SPA2055 or MetaCyc_GH9O_2852_MONOMER

10. L-Cysteine:tRNA(Cys) ligase (AMP-forming), EC 6.1.1.16
   H(+) + ATP + L-cysteine zwitterion + tRNA(Cys) <-> diphosphate(3-) + AMP + L-cysteinyl-tRNA(Cys)  (intracellular)
   Genes: SPA2186 or MetaCyc_GH9O_3020_MONOMER

11. glycine:tRNA(Gly) ligase (AMP-forming), EC 6.1.1.14
   H(+) + diphosphate(3-) + AMP + glycyl-tRNA(Gly) <-> glycine + ATP + tRNA(Gly)  (intracellular)
   Genes: SPA3506 or SPA3507 or MetaCyc_GH9O_4527_MONOMER or MetaCyc_GH9O_4528_MONOMER

12. L-Aspartate:tRNA(Asp) ligase (AMP-forming), EC 6.1.1.12, 6.1.1.23
   ATP + L-aspartate(1-) + tRNA(Asp) <-> diphosphate(3-) + AMP + L-aspartyl-tRNA(Asn)  (intracellular)
   Genes: SPA0968 or MetaCyc_GH9O_1261_MONOMER

13. L-Serine:tRNA(Ser) ligase (AMP-forming), EC 6.1.1.11
   H(+) + diphosphate(3-) + AMP + L-seryl-tRNA(Ser) <-> ATP + L-serine + tRNA(Ser)  (intracellular)
   Genes: SPA1835 or MetaCyc_GH9O_2555_MONOMER

14. L-Methionine:tRNAMet ligase (AMP-forming), EC 6.1.1.10
   H(+) + diphosphate(3-) + AMP + Met-tRNA(Met) <-> ATP + L-methionine zwitterion + tRNA(Met)  (intracellular)
   Genes: SPA0697 or MetaCyc_GH9O_864_MONOMER

15. L-Valine:tRNAVal ligase (AMP-forming), EC 6.1.1.9
   H(+) + diphosphate(3-) + AMP + L-valyl-tRNA(Val) <-> L-valine zwitterion + ATP + tRNA(Val)  (intracellular)
   Genes: SPA4276 or MetaCyc_GH9O_5622_MONOMER

16. L-Alanine:tRNA(Ala) ligase (AMP-forming), EC 6.1.1.7
   H(+) + diphosphate(3-) + AMP + Ala-tRNA(Ala) <-> ATP + L-alanine zwitterion + tRNA(Ala)  (intracellular)
   Genes: SPA2685 or MetaCyc_GH9O_3505_MONOMER

17. L-Lysine:tRNALys ligase (AMP-forming), EC 6.1.1.6
   H(+) + ATP + L-lysinium(1+) + MNXM95609 <-> diphosphate(3-) + AMP + L-lysyl-tRNA(Lys)  (intracellular)
   Genes: SPA2908 or SPA4161 or MetaCyc_GH9O_3777_MONOMER or MetaCyc_GH9O_5464_MONOMER

18. L-Leucine:tRNA(Leu) ligase (AMP-forming), EC 6.1.1.4
   H(+) + diphosphate(3-) + AMP + Leu-tRNA(Leu) <-> L-leucine zwitterion + ATP + tRNA(Leu)  (intracellular)
   Genes: SPA2086 or MetaCyc_GH9O_2895_MONOMER

19. L-Threonine:tRNA(Thr) ligase (AMP-forming), EC 6.1.1.3
   H(+) + diphosphate(3-) + AMP + L-threonyl-tRNA(Thr) <-> L-threonine zwitterion + ATP + tRNA(Thr)  (intracellular)
   Genes: SPA1511 or MetaCyc_GH9O_2002_MONOMER

20. L-Tryptophan -tRNA(Trp) ligase (AMP-forming), EC 6.1.1.2
   H(+) + diphosphate(3-) + AMP + L-tryptophyl-tRNA(Trp) <-> ATP + tRNA(Trp) + L-tryptophan zwitterion  (intracellular)
   Genes: SPA3346 or SPA4327 or MetaCyc_GH9O_4321_MONOMER or MetaCyc_GH9O_5660_MONOMER

21. L-Tyrosine:tRNA(Tyr) ligase (AMP-forming), EC 6.1.1.1
   H(+) + diphosphate(3-) + AMP + L-tyrosyl-tRNA(Tyr) <-> ATP + L-tyrosine zwitterion + tRNA(Tyr)  (intracellular)
   Genes: SPA1404 or MetaCyc_GH9O_1869_MONOMER

22. L-proline:tRNA(Pro) ligase (AMP-forming), EC 6.1.1.15
   H(+) + diphosphate(3-) + AMP + L-prolyl-tRNA(Pro) <-> L-proline + ATP + tRNA(Pro)  (intracellular)
   Genes: SPA0249 or MetaCyc_GH9O_307_MONOMER

23. 10-Formyltetrahydrofolate:L-methionyl-tRNA N-formyltransferase, EC 2.1.2.9
   (6S)-5,6,7,8-tetrahydrofolate + N-formylmethionyl-tRNA(fMet) <-> 10-formyltetrahydrofolate(2-) + Met-tRNA(Met)  (intracellular)
   Genes: SPA3274

Subsystem: Aminoacyl-tRNA biosynthesis